Transport in Bordetella pertussis
Subsystem of 520.1019 (emmamglass/ProbioticsAndWomensHealth), a genome-scale metabolic model of Bordetella pertussis. It holds 38 reactions.
The model file names no subsystems; reactions are grouped by the subsystem or pathway that their identifiers have in BiGG, VMH, KEGG or MetaCyc, so a group may be only a fragment of its pathway.

reaction | equation | compartment | EC | gene rule | PMID
Abc-Type Manganese Permease Complex | Mn2+ [extracellular] + H2O [extracellular] + ATP [cytosol] <=> Mn2+ [cytosol] + ADP [cytosol] + Phosphate [cytosol] + H+ [cytosol] | several | 3.6.3.35, 3.A.1.15.-, 7.2.2.c | - | -
Biotin ABC transporter | BIOT [extracellular] + H2O [extracellular] + ATP [cytosol] => ADP [cytosol] + Phosphate [cytosol] + H+ [cytosol] + BIOT [cytosol] | several | - | - | -
JM_Cre_733 | Oxaloacetate [extracellular] + H+ [extracellular] + Citrate [extracellular] <=> Oxaloacetate [cytosol] + H+ [cytosol] + Citrate [cytosol] | several | - | - | -
Light_rxn_1 | 2 NADPH [cytosol] + O2 [cytosol] + 14 H+ [cytosol] => 2 H2O [extracellular] + 2 NADP [cytosol] + 12 H+ [extracellular] | several | - | - | -
adenosine transport via diffusion (extracellular to periplasm) | Adenosine [extracellular] <=> Adenosine [cytosol] | several | - | - | -
Phosphate-Transporting Atpase | Phosphate [extracellular] + H2O [extracellular] + ATP [cytosol] => ADP [cytosol] + 2 Phosphate [cytosol] + H+ [cytosol] | several | 3.6.3.27, 3.A.1.7.-, 7.3.2.1 | - | -
Light_rxn_2 | 3 ADP [cytosol] + 3 Phosphate [extracellular] + 14 H+ [extracellular] <=> 3 H2O [cytosol] + 3 ATP [cytosol] + 11 H+ [cytosol] | several | - | - | -
Oxaloacetate Decarboxylase (na pump) | 2 Na+ [extracellular] + Oxaloacetate [extracellular] + H+ [extracellular] <=> 2 Na+ [cytosol] + CO2 [cytosol] + Pyruvate [cytosol] | several | - | - | -
Nonpolar-Amino-Acid-Transporting Atpase | L-Valine [extracellular] + H2O [extracellular] + ATP [cytosol] => ADP [cytosol] + Phosphate [cytosol] + H+ [cytosol] + L-Valine [cytosol] | several | 3.6.3.22 | - | -
Trans-Rxnavi-26458.Ce.Brachyexp.Deoxycytidine_Deoxycytidine | Deoxycytidine [extracellular] <=> Deoxycytidine [cytosol] | several | - | - | -
TRANS-RXN-227.cm | Citrulline [extracellular] <=> Citrulline [cytosol] | several | - | - | -
Rxnbwi-115367.Ce | Co2+ [extracellular] + H2O [extracellular] + ATP [cytosol] <=> ADP [cytosol] + Phosphate [cytosol] + H+ [cytosol] + Co2+ [cytosol] | several | - | - | -
Chloride/Proton Antiport | 2 Cl- [extracellular] + H+ [extracellular] <=> H+ [cytosol] + 2 Cl- [cytosol] | several | - | - | -
Riboflavin permease | Riboflavin [extracellular] <=> Riboflavin [cytosol] | several | - | - | -
ATP phosphohydrolase (polar-amino-acid-importing) | L-Tyrosine [extracellular] + H2O [extracellular] + ATP [cytosol] => ADP [cytosol] + Phosphate [cytosol] + H+ [cytosol] + L-Tyrosine [cytosol] | several | 3.6.3.21 | - | -
Cotransport of L-phenylalanine and H+ | 2 L-Phenylalanine [extracellular] + 2 H+ [extracellular] <=> 2 L-Phenylalanine [cytosol] + 2 H+ [cytosol] | several | - | - | -
Thiamine Transport Via Abc System | Thiamin [extracellular] + H2O [extracellular] + ATP [cytosol] => ADP [cytosol] + Phosphate [cytosol] + H+ [cytosol] + Thiamin [cytosol] | several | 7.6.2.p | - | -
Nonpolar-Amino-Acid-Transporting Atpase | H2O [extracellular] + ATP [cytosol] + L-Tryptophan [extracellular] => ADP [cytosol] + Phosphate [cytosol] + L-Tryptophan [cytosol] + H+ [cytosol] | several | 3.6.3.22 | - | -
Cotransport of L-histidine and H+ | 2 H+ [extracellular] + 2 L-Histidine [extracellular] <=> 2 H+ [cytosol] + 2 L-Histidine [cytosol] | several | - | - | -
Cotransport of L-methionine and H+ | 2 L-Methionine [extracellular] + 2 H+ [extracellular] <=> 2 L-Methionine [cytosol] + 2 H+ [cytosol] | several | - | - | -
calcium efflux  via ABC system | H2O [extracellular] + ATP [cytosol] + Ca2+ [extracellular] <=> Ca2+ [cytosol] + ADP [cytosol] + Phosphate [cytosol] + H+ [cytosol] | several | 3.6.3.-, 3.6.3.8, 7.2.2.h | - | -
Folate Transport (Plasma Membrane) | Folate [extracellular] <=> Folate [cytosol] | several | - | - | -
cytosine transport via diffusion (extracellular to periplasm) | Cytosine [extracellular] <=> Cytosine [cytosol] | several | - | - | -
Cotransport of L-leucine and H+ | 2 H+ [extracellular] + 2 L-Leucine [extracellular] <=> 2 H+ [cytosol] + 2 L-Leucine [cytosol] | several | - | - | -
Pyridoxine active transporter | H2O [cytosol] + ATP [cytosol] + Pyridoxol [extracellular] => ADP [cytosol] + Phosphate [cytosol] + H+ [cytosol] + Pyridoxol [cytosol] | several | - | - | -
Mg2+-Importing Atpase | H2O [extracellular] + ATP [cytosol] + Mg [extracellular] => ADP [cytosol] + Phosphate [cytosol] + H+ [cytosol] + Mg [cytosol] | several | 3.6.3.2, 7.2.2.m | - | -
sodium independent glutamine/arginine exchange | L-Arginine [extracellular] + L-Glutamine [extracellular] <=> L-Arginine [cytosol] + L-Glutamine [cytosol] | several | - | - | -
Trans-Rxnbwi-115637.Ce.Maizeexp.Asn_Asn | H+ [extracellular] + L-Asparagine [extracellular] <=> H+ [cytosol] + L-Asparagine [cytosol] | several | - | - | -
Cotransport of L-glycine and H+ | 2 Glycine [extracellular] + 2 H+ [extracellular] <=> 2 Glycine [cytosol] + 2 H+ [cytosol] | several | - | - | -
Aspartate transport via proton symport (2 H) (periplasm) | L-Aspartate [extracellular] + 2 H+ [extracellular] <=> L-Aspartate [cytosol] + 2 H+ [cytosol] | several | - | - | -
Cotransport of L-cysteine and H+ | 2 H+ [extracellular] + 2 L-Cysteine [extracellular] <=> 2 H+ [cytosol] + 2 L-Cysteine [cytosol] | several | - | - | -
L-Lysine Transport Out Via Proton Antiport Reversible | L-Lysine [extracellular] + H+ [extracellular] <=> L-Lysine [cytosol] + H+ [cytosol] | several | - | - | -
glucose transport via diffusion (extracellular to periplasm) | D-Glucose [extracellular] <=> D-Glucose [cytosol] | several | - | - | -
- | L-Glutamate [extracellular] + L-Proline [extracellular] <=> L-Glutamate [cytosol] + L-Proline [cytosol] | several | - | - | -
Cotransport of L-alanine and H+ | 2 L-Alanine [extracellular] + 2 H+ [extracellular] <=> 2 L-Alanine [cytosol] + 2 H+ [cytosol] | several | - | - | -
Cotransport of L-serine and H+ | 2 L-Serine [extracellular] + 2 H+ [extracellular] <=> 2 L-Serine [cytosol] + 2 H+ [cytosol] | several | - | - | -
Trans-Rxnbwi-115637.Ce.Maizeexp.Thr_Thr | H+ [extracellular] + L-Threonine [extracellular] <=> H+ [cytosol] + L-Threonine [cytosol] | several | - | - | -
L-Isoleucine Transport In Via Sodium Symport | L-Isoleucine [extracellular] + Na+ [extracellular] <=> L-Isoleucine [cytosol] + Na+ [cytosol] | several | - | - | -